Cardiolipin Biosynthesis CL(i-15:0/21:0/22:0/22:0) (SMP0339612, PW345350)

Organism: Mus musculus
Category: Metabolite Pathway / Metabolic
Propagated by homology from PW254952

Summary
Cardiolipin (CL) is an important component of the inner mitochondrial membrane where it constitutes about 20% of the total lipid composition. It is essential for the optimal function of numerous enzymes that are involved in mitochondrial energy metabolism (Wikipedia). Cardiolipin biosynthesis occurs mainly in the mitochondria, but there also exists an alternative synthesis route for CDP-diacylglycerol that takes place in the endoplasmic reticulum. This second route may supplement this pathway. All membrane-localized enzymes are coloured dark green in the image. First, dihydroxyacetone phosphate (or glycerone phosphate) from glycolysis is used by the cytosolic enzyme glycerol-3-phosphate dehydrogenase [NAD(+)] to synthesize sn-glycerol 3-phosphate. Second, the mitochondrial outer membrane enzyme glycerol-3-phosphate acyltransferase esterifies an acyl-group to the sn-1 position of sn-glycerol 3-phosphate to form 1-acyl-sn-glycerol 3-phosphate (lysophosphatidic acid or LPA). Third, the enzyme 1-acyl-sn-glycerol-3-phosphate acyltransferase converts LPA into phosphatidic acid (PA or 1,2-diacyl-sn-glycerol 3-phosphate) by esterifying an acyl-group to the sn-2 position of the glycerol backbone. PA is then transferred to the inner mitochondrial membrane to continue cardiolipin synthesis. Fourth, magnesium-dependent phosphatidate cytidylyltransferase catalyzes the conversion of PA into CDP-diacylglycerol. Fifth, CDP-diacylglycerol--glycerol-3-phosphate 3-phosphatidyltransferase synthesizes phosphatidylglycerophosphate (PGP). Sixth, phosphatidylglycerophosphatase and protein-tyrosine phosphatase dephosphorylates PGP to form phosphatidylglycerol (PG). Last, cardiolipin synthase catalyzes the synthesis of cardiolipin by transferring a phosphatidyl group from a second CDP-diacylglycerol to PG. It requires a divalent metal cation cofactor.

Proteins
Glycerol-3-phosphate dehydrogenase [NAD(+)], cytoplasmic (Gpd1, P13707); Glycerol-3-phosphate dehydrogenase [NAD(+)], cytoplasmic (Gpd1, Q5DTS5); 1-Acyl-sn-glycerol-3-phosphate acyltransferase epsilon (Agpat5, Q9D1E8); 1-acyl-sn-glycerol-3-phosphate acyltransferase epsilon (Agpat5, Q8CGN6); Phosphatidate cytidylyltransferase 2 (Cds2, Q99L43); Phosphatidate cytidylyltransferase 2 (Cds2, Q6NSU1); CDP-diacylglycerol--glycerol-3-phosphate 3-phosphatidyltransferase, mitochondrial (Pgs1, Q8BHF7); CDP-diacylglycerol--glycerol-3-phosphate 3-phosphatidyltransferase, mitochondrial (Pgs1, Q8R4R7); Phosphatidylglycerophosphatase and protein-tyrosine phosphatase 1 (Ptpmt1, Q66GT5); Phosphatidylglycerophosphatase and protein-tyrosine phosphatase 1 (Ptpmt1, Q9D622); Glycerol-3-phosphate acyltransferase; Cardiolipin synthase

Genes in the diagram
Gpam, Crls1

Metabolites
CDP-DG(22:0/22:0); Coenzyme A; Cytidine monophosphate; Cytidine triphosphate; Dihydroxyacetone phosphate; Glycerol 3-phosphate; Heneicosanoyl-CoA; Hydrogen Ion; Isopentadecanoyl-CoA; LysoPA(i-15:0/0:0); NAD; NADH; PG(16:0/16:0); Phosphate; Pyrophosphate; Water

Reactions among these elements
1. Dihydroxyacetone phosphate + NADH => Glycerol 3-phosphate + NAD; catalyst: Glycerol-3-phosphate dehydrogenase [NAD(+)], cytoplasmic (Gpd1)
2. Isopentadecanoyl-CoA + Glycerol 3-phosphate => Coenzyme A + LysoPA(i-15:0/0:0); catalyst: Glycerol-3-phosphate acyltransferase

References
PMID 3027100, PMID 3755721, PMID 3015943, PMID 1721057, PMID 16682971, PMID 16141072